One subsystem of 679190.3 (emmamglass/bacterialvaginosis_interactions), a genome-scale metabolic model of Hoylesella buccalis ATCC 35310: 16 reactions and 19 genes.
The model file names no subsystems; reactions are grouped by the subsystem or pathway that their identifiers have in BiGG, VMH, KEGG or MetaCyc, so a group may be only a fragment of its pathway.
The model names genes by KEGG entries, such as bpl:BURPS1106A_1037. These are probably homologs, not this organism's own genes.

- Nicotinate ribonucleotide + Dimethylbenzimidazole <-> Niacin + alpha-Ribazole 5'-phosphate + H+ in the cytosol. CobT (EC 2.4.2.21), encoded by bpl:BURPS1106A_1037.
- Cobalt-precorrin 5B + S-Adenosyl-L-methionine <-> Cobalt-precorrin 6 + S-Adenosyl-homocysteine + H+ in the cytosol. S-Adenosyl-L-Methionine:Cobalt-Precorrin-5B (C1)-Methyltransferase (EC 2.1.1.195), encoded by fpa:FPR_29210 or pth:PTH_0951.
- 2 S-Adenosyl-L-methionine + UroporphyrinogenIII <-> Precorrin 2 + 2 S-Adenosyl-homocysteine + H+ in the cytosol. Uroporphyrinogen Methyltransferase (EC 2.1.1.107), encoded by dov:DSCO28_30640.
- 4 Fe2+ + O2 + 4 H+ <-> 4 fe3 + 2 H2O in the cytosol. Ferroxidase, Iron Ii:Oxygen Oxidoreductase (EC 1.16.3.1), encoded by saci:Sinac_7157.
- L-Threonine phosphate + H+ -> (R)-1-Aminopropan-2-yl phosphate + CO2 in the cytosol. L-threonine-O-3-phosphate carboxy-lyase (EC 4.1.1.81), encoded by lut:Lupro_03140.
- Adenosylcobyric acid + ATP + (R)-1-Aminopropan-2-yl phosphate <-> Adenosyl cobinamide phosphate + ADP + Phosphate + H+ in the cytosol. Adenosylcobinamide-Phosphate Synthase (EC 6.3.1.10), encoded by thv:ADU37_CDS17790.
- 1-Aminopropan-2-ol + ATP + Adenosylcobyric acid <-> Adenosyl cobinamide + ADP + Phosphate + H+ in the cytosol. adenosylcobyric acid:(R)-1-aminopropan-2-ol ligase (ADP-forming) (EC 6.3.1.10), encoded by thv:ADU37_CDS17790.
- Cobinamide + ATP <-> Triphosphate + Adenosyl cobinamide in the cytosol. ATP:cobinamide Cobeta-adenosyltransferase (EC 2.5.1.17), encoded by bth:BT_2760.
- Cob(I)yrinate diamide + ATP <-> Adenosyl cobyrinate diamide + Triphosphate in the cytosol. ATP:cob(I)yrinic acid-a,c-diamide Cobeta-adenosyltransferase (EC 2.5.1.17), encoded by bth:BT_2760.
- Cbl + ATP <-> Calomide + Triphosphate in the cytosol. Atp:Cob(I)Alamin Co-Beta-Adenosyltransferase (EC 2.5.1.17), encoded by bth:BT_2760.
- CoproporphyrinogenIII + 2 S-Adenosyl-L-methionine <-> 2 5'-Deoxyadenosine + 2 CO2 + 2 L-Methionine + ProtoporphyrinogenIX in the cytosol. Coproporphyrinogen-Iii:S-Adenosyl-L-Methionine Oxidoreductase(Decarboxylating) (EC 1.3.98.3, 1.3.99.22), encoded by dys:G7050_03970 or pro:HMPREF0669_01734 or keb:GXN75_13580.
- 2 ProtoporphyrinogenIX + 3 O2 <-> 2 Protoporphyrin + 6 H2O in the cytosol. Protoporphyrinogen Oxidase (Ppox) (EC 1.3.3.4), encoded by peo:AS203_10070.
- Mg + H2O + ATP + Protoporphyrin <-> Mg-protoporphyrin IX + ADP + Phosphate + 3 H+ in the cytosol. Magnesium-protoporphyrin IX chelatase (EC 6.6.1.1), encoded by nvr:FEJ81_12535 or mka:MK0192.
- 3 O2 + ProtoporphyrinogenIX <-> 3 H2O2 + Protoporphyrin in the cytosol. Protoporphyrinogen Oxidase (EC 1.3.3.4), no gene assigned.
- Co2+ + Sirohydrochlorin <-> Cobalt-precorrin 2 + 2 H+ in the cytosol. Anaerobic Cobalt Chelatase (EC 4.99.1.3), encoded by lgo:JCM16774_2166 or bco:Bcell_0877.
- Hydroxymethylbilane <-> UroporphyrinogenIII + H2O in the cytosol. Hydroxymethylbilane hydro-lyase(cyclizing) (EC 4.2.1.75), encoded by ial:IALB_0540 or bhl:Bache_2772 or dov:DSCO28_30640 or peo:AS203_12155.

Subsystem: Porphyrin and chlorophyll metabolism